One subsystem of 0_base (AuReMe/MeneVal), a genome-scale metabolic model of an organism or community that the file does not name: 4 reactions and 4 genes.
The model file names no subsystems; reactions are grouped by the subsystem or pathway that their identifiers have in BiGG, VMH, KEGG or MetaCyc, so a group may be only a fragment of its pathway.

reaction | equation | compartment | EC | gene rule | PMID
3-Dehydro-L-gulonate:NAD+ 2-oxidoreductase | NAD(P)+ + 3-dehydro-L-gulonate <=> NAD(P)H + 2,3-didehydro-L-gulonate + H+ | cytosol | - | c4396 | -
L-ribulokinase | ribulose + ATP <=> L(or D)-ribulose 5-phosphate + H+ + ADP | cytosol | - | c0075 | -
L-Arabitol:NAD+ 1-oxidoreductase | NAD+ + L-arabinitol <=> H+ + NADH + aldehydo-L-arabinose | cytosol | - | c0244 | -
Putative exopolygalacturonate lyase | a homogalacturonan => a homogalacturonan + 4-(4-deoxy-α-D-galact-4-enuronosyl)-D-galacturonate | cytosol | - | c0323 | -

Subsystem: Pentose and glucuronate interconversions